One subsystem of Model Exported from COBRA Toolbox (emilpaulitz/PCM), a genome-scale metabolic model of an organism or community that the file does not name: 7 reactions and 17 genes.

1. dTDP-4-dehydro-6-deoxy-alpha-D-glucose 3,5-epimerase;, EC 5.1.3.13
   dTDP-4-oxo-6-deoxy-D-glucose => dTDP-4-dehydro-beta-L-rhamnose  (chloroplast)
   Genes: Potri.001G112000 or Potri.003G120000 or Potri.018G008800
   Note: Evidence and GPR from Uniprot or BRENDA

2. dTDP-beta-L-rhamnose:NADP+ 4-oxidoreductase;, EC 1.1.1.133
   Nicotinamide adenine dinucleotide phosphate - reduced + H+, proton + dTDP-4-dehydro-beta-L-rhamnose => Nicotinamide adenine dinucleotide phosphate + dTDP-L-rhamnose  (chloroplast)
   Genes: Potri.001G112000 or Potri.003G120000 or Potri.018G008800
   Note: Evidence and GPR from Uniprot or BRENDA

3. GDP-alpha-D-mannose 4,6-hydro-lyase (GDP-4-dehydro-alpha-D-rhamnose-forming);, EC 4.2.1.47
   GDP-mannose => H2O, water + GDP-4-dehydro-6-deoxy-D-mannose  (chloroplast)
   Genes: Potri.005G116200 or Potri.007G013900
   Note: Evidence and GPR from Uniprot or BRENDA

4. UDP-glucose:NAD+ 6-oxidoreductase, EC 1.1.1.22
   H2O, water + 2 Nicotinamide adenine dinucleotide + UDP-Glucose => 2 Nicotinamide adenine dinucleotide - reduced + UDP-glucuronate  (chloroplast)
   Genes: Potri.008G094300 or Potri.010G159800 or Potri.017G092000 or Potri.004G118600
   Note: Evidence and GPR from Uniprot or BRENDA

5. GDP-L-fucose:NADP+ 4-oxidoreductase (3,5-epimerizing), EC 1.1.1.271
   Nicotinamide adenine dinucleotide phosphate - reduced + H+, proton + GDP-4-dehydro-6-deoxy-D-mannose => Nicotinamide adenine dinucleotide phosphate + GDP-L-fucose  (chloroplast)
   Genes: lcl_NC_053045.1_prot_XP_003604372.2_280
   Note: Imported from aragem model, gpr from Uniprot

6. UDP-glucose 4,6-hydro-lyase (UDP-4-dehydro-6-deoxy-D-glucose-forming), EC 4.2.1.76
   UDP-Glucose + 2 H+, proton => H2O, water + UDP-4-dehydro-6-deoxy-D-glucose  (chloroplast)
   Genes: Potri.001G383500 or Potri.011G103700 or Potri.006G272700
   Note: Evidence and GPR from Uniprot or BRENDA

7. UTP:N-acetyl-alpha-D-glucosamine-1-phosphate uridylyltransferase, EC 2.7.7.23
   Uridine triphosphate + H+, proton + N-Acetyl-alpha-D-glucosamine 1-phosphate => Diphosphate, Pyrophosphate + UDP-N-acetyl-alpha-D-glucosamine  (chloroplast)
   Genes: Potri.001G159700 or Potri.003G074700 or Potri.002G077400 or Potri.005G183200
   Note: Evidence and GPR from Uniprot or BRENDA

Genes: lcl_NC_053045.1_prot_XP_003604372.2_280, Potri.001G112000, Potri.003G120000, Potri.018G008800, Potri.005G116200, Potri.007G013900, Potri.001G383500, Potri.011G103700, Potri.006G272700, Potri.008G094300, Potri.010G159800, Potri.017G092000, Potri.004G118600, Potri.001G159700, Potri.003G074700, Potri.002G077400, Potri.005G183200

Subsystem: Biosynthesis of various nucleotide sugars